Path2Models BMID000000141854: Ether lipid metabolism
Organism: Bacillus anthracis (strain A0248)
2 reactions and 1 gene.
The model assigns no subsystems; reactions are grouped by the KEGG pathway of their KEGG reaction, so a group may be only a fragment of its pathway. Arrows are two-way because the pipeline did not curate directions.

reaction | equation | compartment | EC | gene rule | PMID
MNXR17265_i: Plasmenylethanolamine ethanolamine phosphohydrolase | H(+) + phosphoethanolamine + 1-O-(alk-1-enyl)-2-O-acylglycerol ⇌ 1-(alk-1-enyl)-2-acyl-sn-glycero-3-phosphoethanolamine + H2O | intracellular | 3.1.4.3 | BAA_0760 | -
MNXR17268_i: R07384 | H(+) + 1-(alk-1-enyl)-2-acyl-sn-glycero-3-phosphoethanolamine + CMP ⇌ 1-O-(alk-1-enyl)-2-O-acylglycerol + CDP-ethanolamine(1-) | intracellular | 2.7.8.1 | BAA_0760 | -